Vitamin B6 metabolism in Levilactobacillus brevis
Subsystem of Lactobacillus brevis strain SF15B (Tjmoutinho/Lactobacillus), a genome-scale metabolic model of Levilactobacillus brevis. It holds 5 reactions and 2 genes.
The model file names no subsystems; reactions are grouped by the subsystem or pathway that their identifiers have in BiGG, VMH, KEGG or MetaCyc, so a group may be only a fragment of its pathway.

1. D-erythrose 4-phosphate:NAD+ oxidoreductase (rxn01331_c), EC 1.2.1.72
   H2O + NAD + D-Erythrose4-phosphate → NADH + 2 H+ + 4-Phosphoerythronate  (cytosol)
   Genes: 1580_._168_._peg_._54

2. ATP:pyridoxal 5'-phosphotransferase (rxn00124_c), EC 2.7.1.35
   ATP + Pyridoxal ⇌ ADP + Pyridoxal phosphate + H+  (cytosol)
   Genes: 1580_._168_._peg_._1697

3. ATP:pyridoxine 5'-phosphotransferase (rxn01396_c), EC 2.7.1.-, 2.7.1.35
   ATP + Pyridoxol ⇌ ADP + H+ + Pyridoxine phosphate  (cytosol)
   Genes: 1580_._168_._peg_._1697

4. ATP:pyridoxal 5'-phosphotransferase (rxn01807_c), EC 2.7.1.35
   ATP + PM ⇌ ADP + H+ + Pyridoxamine phosphate  (cytosol)
   Genes: 1580_._168_._peg_._1697

5. Pyridoxal 5-phosphate synthase (rxn05144_c)
   L-Glutamine + Glyceraldehyde3-phosphate + D-Ribulose5-phosphate → 3 H2O + Phosphate + Pyridoxal phosphate + L-Glutamate + H+  (cytosol)

Genes: 1580_._168_._peg_._54, 1580_._168_._peg_._1697